AGORA2 Staphylococcus aureus subsp aureus 21200: Transport, extracellular (part 2 of 2)
Organism: Staphylococcus aureus subsp aureus 21200
191 reactions and 147 genes.

reaction | equation | compartment | EC | gene rule | PMID
Glycyl-L-proline transport via ABC system | ATP [cytosol] + Glycylproline [extracellular space] + H2O [cytosol] -> ADP [cytosol] + Glycylproline [cytosol] + H+ [cytosol] + phosphate [cytosol] | several | - | (SA21200_RS15525 or SA21200_RS15545) or (SA21200_RS15555 or SA21200_RS15515) or (SA21200_RS15530 or SA21200_RS15550) or SA21200_RS12570 or (SA21200_RS15535 or SA21200_RS04005 or SA21200_RS15540) | -
Glycyl-L-tyrosine transport via ABC system | ATP [cytosol] + Glycyl-L-tyrosine [extracellular space] + H2O [cytosol] -> ADP [cytosol] + Glycyl-L-tyrosine [cytosol] + H+ [cytosol] + phosphate [cytosol] | several | - | (SA21200_RS15525 or SA21200_RS15545) or (SA21200_RS15555 or SA21200_RS15515) or (SA21200_RS15530 or SA21200_RS15550) or SA21200_RS12570 or (SA21200_RS04005 or SA21200_RS15535 or SA21200_RS15540) | -
Glycine Reversible Transport via Proton Symport | Glycine [extracellular space] + H+ [extracellular space] <-> Glycine [cytosol] + H+ [cytosol] | several | - | 904730.3.1714_7.peg or 904730.3.547_7.peg | -
H2O Transport via Diffusion | H2O [extracellular space] <-> H2O [cytosol] | several | - | - | -
h2s transport (diffusion) | Hydrogen sulfide [extracellular space] <-> Hydrogen sulfide [cytosol] | several | - | - | -
Heme transport via ABC system | ATP [cytosol] + H2O [cytosol] + Protoheme [extracellular space] -> ADP [cytosol] + H+ [cytosol] + Protoheme [cytosol] + phosphate [cytosol] | several | 3.6.3.41 | SA21200_RS09535 and (SA21200_RS15315 or SA21200_RS10870 or SA21200_RS09530) and SA21200_RS09540 | -
Mercury (Hg+2) ABC transporter | ATP [cytosol] + H2O [cytosol] + Hg2+ [cytosol] -> ADP [cytosol] + H+ [cytosol] + Hg2+ [extracellular space] + phosphate [cytosol] | several | - | SA21200_RS12980 | -
Transport of L-Histidine by Y+ Transporter | L-histidine [cytosol] <-> L-histidine [extracellular space] | several | - | 904730.3.1591_16.peg | -
Hydroxymethylpyrimidine transport via ABC | 4-Amino-5-hydroxymethyl-2-methylpyrimidine [extracellular space] + ATP [cytosol] + H2O [cytosol] -> 4-Amino-5-hydroxymethyl-2-methylpyrimidine [cytosol] + ADP [cytosol] + H+ [cytosol] + phosphate [cytosol] | several | - | 904730.3.2247_29.peg or 904730.3.2248_28.peg | -
L-isoleucine reversible transport via proton symport | H+ [extracellular space] + L-isoleucine [extracellular space] <-> H+ [cytosol] + L-isoleucine [cytosol] | several | - | SA21200_RS11210 or SA21200_RS09330 or SA21200_RS05320 | -
Transport of L-Isoleucine  via Sodium Symport | L-isoleucine [extracellular space] + Sodium [extracellular space] -> L-isoleucine [cytosol] + Sodium [cytosol] | several | - | 904730.3.1107_27.peg | -
Inosine Transport in via Proton Symport, Reversible | H+ [extracellular space] + Inosine [extracellular space] <-> H+ [cytosol] + Inosine [cytosol] | several | - | SA21200_RS07560 | -
Lactose transport via PEP:Pyr PTS | Lactose [extracellular space] + Phosphoenolpyruvate [cytosol] -> Lactose 6-phosphate [cytosol] + Pyruvate [cytosol] | several | 2.8.3.1 | SA21200_RS09640 or SA21200_RS09645 or SA21200_RS09640 | -
L-leucine reversible transport via proton symport | H+ [extracellular space] + L-leucine [extracellular space] <-> H+ [cytosol] + L-leucine [cytosol] | several | - | SA21200_RS05320 or SA21200_RS09330 or SA21200_RS11210 | -
Transport of L-Leucine via Sodium Symport | L-leucine [extracellular space] + Sodium [extracellular space] -> L-leucine [cytosol] + Sodium [cytosol] | several | - | 904730.3.1107_27.peg | -
L-lysine transport out via proton antiport (cytoplasm to extracellular) | H+ [extracellular space] + L-lysine [cytosol] -> H+ [cytosol] + L-lysine [extracellular space] | several | - | SA21200_RS15975 | -
L-Lactate Reversible Transport via Proton Symport | H+ [extracellular space] + L-lactate [extracellular space] <-> H+ [cytosol] + L-lactate [cytosol] | several | - | SA21200_RS10845 or SA21200_RS12100 | -
na1[c]/malate symporter | L-malate [extracellular space] + Sodium [extracellular space] <-> L-malate [cytosol] + Sodium [cytosol] | several | - | SA21200_RS10430 | -
L-malate reversible transport via proton symport | H+ [extracellular space] + L-malate [extracellular space] <-> H+ [cytosol] + L-malate [cytosol] | several | - | SA21200_RS10430 | -
maltohexaose transport via ABC system | ATP [cytosol] + H2O [cytosol] + Maltohexaose [extracellular space] -> ADP [cytosol] + H+ [cytosol] + Maltohexaose [cytosol] + phosphate [cytosol] | several | - | SA21200_RS11310 or SA21200_RS11315 or SA21200_RS11300 or SA21200_RS11305 | -
Maltotriose transport via ABC system | ATP [cytosol] + H2O [cytosol] + maltotriose [extracellular space] -> ADP [cytosol] + H+ [cytosol] + maltotriose [cytosol] + phosphate [cytosol] | several | 3.6.3 | SA21200_RS11300 and SA21200_RS11310 and SA21200_RS11305 and SA21200_RS11315 | -
maltose transport via ABC system | ATP [cytosol] + H2O [cytosol] + Maltose [extracellular space] -> ADP [cytosol] + H+ [cytosol] + Maltose [cytosol] + phosphate [cytosol] | several | 3.6.3.19 | SA21200_RS11300 or SA21200_RS11300 or (SA21200_RS11305 and SA21200_RS11310 and SA21200_RS11315) | -
maltose transport via PEP:Pyr PTS | Maltose [extracellular space] + Phosphoenolpyruvate [cytosol] -> Maltose 6-phosphate [cytosol] + Pyruvate [cytosol] | several | - | SA21200_RS04030 and SA21200_RS15090 and unknown gene and SA21200_RS04030 | -
Mannose-6-phosphate transport via phosphate antiport | D-Mannose 6-phosphate [extracellular space] + 2 phosphate [cytosol] -> D-Mannose 6-phosphate [cytosol] + 2 phosphate [extracellular space] | several | - | SA21200_RS11340 | -
mannose transport via ABC transporter | ATP [cytosol] + H2O [cytosol] + D-Mannose [extracellular space] -> ADP [cytosol] + H+ [cytosol] + D-Mannose [cytosol] + phosphate [cytosol] | several | - | - | -
D-mannose transport via PEP:Pyr PTS | D-Mannose [extracellular space] + Phosphoenolpyruvate [cytosol] -> D-Mannose 6-phosphate [cytosol] + Pyruvate [cytosol] | several | - | unknown gene and SA21200_RS15090 and SA21200_RS10210 and SA21200_RS10210 and SA21200_RS10210 | -
L-methionyl-L-alanine transport via ABC system | ATP [cytosol] + H2O [cytosol] + L-methionyl-L-alanine [extracellular space] -> ADP [cytosol] + H+ [cytosol] + L-methionyl-L-alanine [cytosol] + phosphate [cytosol] | several | - | (SA21200_RS15525 or SA21200_RS15545) or (SA21200_RS15515 or SA21200_RS15555) or (SA21200_RS15530 or SA21200_RS15550) or SA21200_RS12570 or (SA21200_RS15540 or SA21200_RS04005 or SA21200_RS15535) | -
D-methionine transport via ABC system | ATP [cytosol] + H2O [cytosol] + D-Methionine [extracellular space] -> ADP [cytosol] + H+ [cytosol] + D-Methionine [cytosol] + phosphate [cytosol] | several | - | unknown gene and (SA21200_RS08715 or SA21200_RS15915) and (SA21200_RS15910 or SA21200_RS08710) | -
L-methionine S-oxide transport via ABC system | ATP [cytosol] + H2O [cytosol] + L-Methionine Sulfoxide [extracellular space] -> ADP [cytosol] + H+ [cytosol] + L-Methionine Sulfoxide [cytosol] + phosphate [cytosol] | several | - | (SA21200_RS08715 or SA21200_RS15915) and unknown gene and (SA21200_RS08710 or SA21200_RS15910) | -
L-methionine R-oxide transport via ABC system | ATP [cytosol] + H2O [cytosol] + L-methionine-R-sulfoxide [extracellular space] -> ADP [cytosol] + H+ [cytosol] + L-methionine-R-sulfoxide [cytosol] + phosphate [cytosol] | several | - | (SA21200_RS08715 or SA21200_RS15915) and unknown gene and (SA21200_RS15910 or SA21200_RS08710) | -
L-methionine transport via ABC system | ATP [cytosol] + H2O [cytosol] + L-methionine [extracellular space] -> ADP [cytosol] + H+ [cytosol] + L-methionine [cytosol] + phosphate [cytosol] | several | - | 904730.3.2288_23.peg or 904730.3.2405_25.peg or 904730.3.2407_23.peg or 904730.3.969_25.peg or 904730.3.971_23.peg | -
L-methionine reversible transport via proton symport | H+ [extracellular space] + L-methionine [extracellular space] <-> H+ [cytosol] + L-methionine [cytosol] | several | - | 904730.3.1601.peg | -
Menaquinone Secretion/ Uptake (Menaquinone 8) | Menaquinone 8 [cytosol] <-> Menaquinone 8 [extracellular space] | several | - | - | -
mannitol transport via PEP:Pyr PTS | D-Mannitol [extracellular space] + Phosphoenolpyruvate [cytosol] -> D-Mannitol 1-phosphate [cytosol] + Pyruvate [cytosol] | several | - | SA21200_RS13445 and SA21200_RS13435 and SA21200_RS15090 and unknown gene and SA21200_RS13435 | -
manganese transport via ABC system | ATP [cytosol] + H2O [cytosol] + Mn2+ [extracellular space] -> ADP [cytosol] + H+ [cytosol] + Mn2+ [cytosol] + phosphate [cytosol] | several | 3.6.3.35 | SA21200_RS07255 and SA21200_RS07245 and unknown gene and SA21200_RS07250 | -
manganese transport in via proton symport | H+ [extracellular space] + Mn2+ [extracellular space] -> H+ [cytosol] + Mn2+ [cytosol] | several | - | SA21200_RS14985 | -
Menaquinone 7 secretion | Menaquinone 7 [cytosol] -> Menaquinone 7 [extracellular space] | several | - | - | -
Nicotinic acid transport by proton symport reversible | H+ [cytosol] + Nicotinate [cytosol] <-> H+ [extracellular space] + Nicotinate [extracellular space] | several | - | - | -
sodium transport out via proton antiport | H+ [extracellular space] + Sodium [cytosol] -> H+ [cytosol] + Sodium [extracellular space] | several | - | (SA21200_RS12440 or SA21200_RS15445 or SA21200_RS07260) or ((SA21200_RS12440 or SA21200_RS07260 or SA21200_RS15445) and SA21200_RS10130) | -
Nicotinamide transport by proton symport reversible | H+ [cytosol] + Nicotinamide [cytosol] <-> H+ [extracellular space] + Nicotinamide [extracellular space] | several | - | - | -
Neoprontosil transport via proton symport | H+ [extracellular space] + Neoprontosil [extracellular space] <-> H+ [cytosol] + Neoprontosil [cytosol] | several | - | - | -
Transport of Ammonium ion | Ammonium [extracellular space] <-> Ammonium [cytosol] | several | 3.2.1.18 | - | -
nickel transport via ABC system | ATP [cytosol] + H2O [cytosol] + nickel [extracellular space] -> ADP [cytosol] + H+ [cytosol] + nickel [cytosol] + phosphate [cytosol] | several | 3.6.3.24 | SA21200_RS10445 | -
nitrate transport in via proton symport | H+ [extracellular space] + Nitrate [extracellular space] -> H+ [cytosol] + Nitrate [cytosol] | several | - | SA21200_RS12200 | -
nitrate transport in via nitrite antiport | Nitrite [cytosol] + Nitrate [extracellular space] -> Nitrite [extracellular space] + Nitrate [cytosol] | several | - | 904730.3.1666_15.peg | -
O2 transport in via diffusion | O2 [extracellular space] -> O2 [cytosol] | several | - | - | -
Olsalazine transport via proton symport | H+ [extracellular space] + Olsalazine [extracellular space] <-> H+ [cytosol] + Olsalazine [cytosol] | several | - | - | -
Lead (Pb+2) ABC transporter | ATP [cytosol] + H2O [cytosol] + Lead [cytosol] -> ADP [cytosol] + H+ [cytosol] + Lead [extracellular space] + phosphate [cytosol] | several | - | SA21200_RS12980 | -
pimelate transport via diffusion, reversible | Pimelate [extracellular space] <-> Pimelate [cytosol] | several | - | - | -
phosphate transport via ABC system | ATP [cytosol] + H2O [cytosol] + phosphate [extracellular space] -> ADP [cytosol] + H+ [cytosol] + 2 phosphate [cytosol] | several | 3.6.3.27 | SA21200_RS05225 and SA21200_RS05215 and SA21200_RS05220 and SA21200_RS05230 | -
PIt6b irreversible | H+ [extracellular space] + phosphate [extracellular space] -> H+ [cytosol] + phosphate [cytosol] | several | - | SA21200_RS07090 | -
PIt7ir | 3 Sodium [extracellular space] + phosphate [extracellular space] -> 3 Sodium [cytosol] + phosphate [cytosol] | several | - | SA21200_RS10820 | -
Pantothenate sodium symporter | Sodium [extracellular space] + (R)-Pantothenate [extracellular space] -> Sodium [cytosol] + (R)-Pantothenate [cytosol] | several | - | 904730.3.777_1.peg | -
Diphosphate export via proton symport | H+ [cytosol] + Diphosphate [cytosol] -> H+ [extracellular space] + Diphosphate [extracellular space] | several | - | SA21200_RS07090 | -
Prontosil transport via proton symport | H+ [extracellular space] + Prontosil [extracellular space] <-> H+ [cytosol] + Prontosil [cytosol] | several | - | - | -
Transport of Proline via Pat4 | L-proline [extracellular space] <-> L-proline [cytosol] | several | - | SA21200_RS04810 | -
L proline transport in via proton symport | H+ [extracellular space] + L-proline [extracellular space] -> H+ [cytosol] + L-proline [cytosol] | several | - | SA21200_RS04810 | -
Na+/Proline-L Symporter | Sodium [extracellular space] + L-proline [extracellular space] -> Sodium [cytosol] + L-proline [cytosol] | several | - | SA21200_RS07790 | -
Putrescine-ABC transport | ATP [cytosol] + H2O [cytosol] + Putrescine [extracellular space] -> ADP [cytosol] + H+ [cytosol] + phosphate [cytosol] + Putrescine [cytosol] | several | 3.6.3.31 | SA21200_RS15015 and unknown gene and SA21200_RS15010 and SA21200_RS15000 and unknown genes and SA21200_RS15005 | -
riboflavin transport in via proton symport reversible | H+ [extracellular space] + Riboflavin [extracellular space] <-> H+ [cytosol] + Riboflavin [cytosol] | several | - | SA21200_RS05690 | -
Riboflavin Transport (ATP Dependent) | ATP [cytosol] + H2O [cytosol] + Riboflavin [extracellular space] -> ADP [cytosol] + H+ [cytosol] + phosphate [cytosol] + Riboflavin [cytosol] | several | - | 904730.3.350.peg | -
salicin transport via PEP:Pyr PTS | Phosphoenolpyruvate [cytosol] + Salicin [extracellular space] -> Pyruvate [cytosol] + Salicin 6-phosphate [cytosol] | several | - | unknown genes and SA21200_RS15090 and unknown gene | -
Sulfanilamide transport via proton symport | H+ [extracellular space] + Sulfanilamide [extracellular space] <-> H+ [cytosol] + Sulfanilamide [cytosol] | several | - | - | -
D sorbitol transport via PEPPyr PTS | Phosphoenolpyruvate [cytosol] + D-glucitol [extracellular space] -> Pyruvate [cytosol] + D-Sorbitol 6-phosphate [cytosol] | several | - | unknown gene and SA21200_RS15090 and unknown genes | -
L-serine reversible transport via proton symport | H+ [extracellular space] + L-serine [extracellular space] <-> H+ [cytosol] + L-serine [cytosol] | several | - | SA21200_RS06650 or SA21200_RS12435 | -
Siroheme transport via ABC system | ATP [cytosol] + H2O [cytosol] + Siroheme [extracellular space] -> ADP [cytosol] + H+ [cytosol] + phosphate [cytosol] + Siroheme [cytosol] | several | - | - | -
sulfate transport in via proton symport | H+ [extracellular space] + sulfate [extracellular space] <-> H+ [cytosol] + sulfate [cytosol] | several | - | - | -
spermidine transport via ABC system | ATP [cytosol] + H2O [cytosol] + Spermidine [extracellular space] -> ADP [cytosol] + H+ [cytosol] + phosphate [cytosol] + Spermidine [cytosol] | several | 3.6.3.31 | SA21200_RS15015 and SA21200_RS15000 and unknown gene and SA21200_RS15010 and unknown gene and SA21200_RS15005 and unknown gene | -
Sulfasalazine transport via proton symport | H+ [extracellular space] + Sulfasalazine [extracellular space] <-> H+ [cytosol] + Sulfasalazine [cytosol] | several | - | - | -
succinate transport via proton symport | H+ [extracellular space] + Succinate [extracellular space] <-> H+ [cytosol] + Succinate [cytosol] | several | - | - | -
sucrose transport via PEP:Pyr PTS | Phosphoenolpyruvate [cytosol] + Sucrose [extracellular space] -> Pyruvate [cytosol] + Sucrose 6-phosphate [cytosol] | several | 2.7.1.69 | SA21200_RS12160 and SA21200_RS12160 and SA21200_RS15090 and unknown gene | -
Sulfapyridine transport via proton symport | H+ [extracellular space] + Sulfapyridine [extracellular space] <-> H+ [cytosol] + Sulfapyridine [cytosol] | several | - | - | -
1 2 4-Triaminobenzene transport via proton symport | H+ [extracellular space] + 1,2,4-Triaminobenzene [extracellular space] <-> H+ [cytosol] + 1,2,4-Triaminobenzene [cytosol] | several | - | - | -
Thymidine Transport in via Proton Symport Reversible | H+ [extracellular space] + Thymidine [extracellular space] <-> H+ [cytosol] + Thymidine [cytosol] | several | - | SA21200_RS07560 | -
thiamine transport via ABC system | ATP [cytosol] + H2O [cytosol] + Thiamin [extracellular space] -> ADP [cytosol] + H+ [cytosol] + phosphate [cytosol] + Thiamin [cytosol] | several | - | SA21200_RS15130 and SA21200_RS15125 and unknown gene | -
Trimethylamine N-oxide transport via proton symport, reversible | H+ [extracellular space] + Trimethylamine N-oxide [extracellular space] <-> H+ [cytosol] + Trimethylamine N-oxide [cytosol] | several | - | - | -
Trimethylamine transport via proton symport, reversible | H+ [extracellular space] + trimethylamine [extracellular space] <-> H+ [cytosol] + trimethylamine [cytosol] | several | - | - | -
trehalose transport via PEP:Pyr PTS | Phosphoenolpyruvate [cytosol] + Trehalose [extracellular space] -> Pyruvate [cytosol] + alpha,alpha-Trehalose 6-phosphate [cytosol] | several | 2.7.1.69 | SA21200_RS08655 and SA21200_RS08655 and SA21200_RS15090 and unknown gene | -
uracil transport in via proton symport | H+ [extracellular space] + uracil [extracellular space] -> H+ [cytosol] + uracil [cytosol] | several | - | SA21200_RS14535 | -
Urea Transport via Facilitate Diffusion | Urea [extracellular space] <-> Urea [cytosol] | several | - | SA21200_RS10065 | -
Uridine Transport in via Proton Symport Reversible | H+ [extracellular space] + Uridine [extracellular space] <-> H+ [cytosol] + Uridine [cytosol] | several | - | SA21200_RS07560 | -
L-valine reversible transport via proton symport | H+ [extracellular space] + L-valine [extracellular space] <-> H+ [cytosol] + L-valine [cytosol] | several | - | SA21200_RS05320 or SA21200_RS09330 or SA21200_RS11210 | -
L-Valine Transport in via Sodium Symport | Sodium [extracellular space] + L-valine [extracellular space] -> Sodium [cytosol] + L-valine [cytosol] | several | - | 904730.3.1107_27.peg | -
xanthine transport in via proton symport | H+ [extracellular space] + Xanthine [extracellular space] -> H+ [cytosol] + Xanthine [cytosol] | several | - | 904730.3.1023.peg | -
zinc transport via ABC system | ATP [cytosol] + H2O [cytosol] + Zinc [extracellular space] -> ADP [cytosol] + H+ [cytosol] + phosphate [cytosol] + Zinc [cytosol] | several | 3.6.3.5 | SA21200_RS06015 and SA21200_RS06010 and unknown gene | -
Major Facilitator (Mfs) Tcdb:2.A.18.6.3 | L-glutamate [extracellular space] + Sodium [extracellular space] -> L-glutamate [cytosol] + Sodium [cytosol] | several | - | SA21200_RS11975 | -
Free Diffusion | formaldehyde [extracellular space] <-> formaldehyde [cytosol] | several | - | - | -
Y+Lat2 Utilized Transport | L-arginine [extracellular space] + Ornithine [cytosol] <-> L-arginine [cytosol] + Ornithine [extracellular space] | several | - | 904730.3.1279.peg or 904730.3.2158.peg | -
Major Facilitator(MFS) TCDB:2.A.1.14.6 | Chloride [extracellular space] <-> Chloride [cytosol] | several | - | - | -
Adenosylcobalamin transport via ABC system | Adenosylcobalamin [extracellular space] + ATP [cytosol] + H2O [cytosol] -> Adenosylcobalamin [cytosol] + ADP [cytosol] + H+ [cytosol] + phosphate [cytosol] | several | - | 904730.3.690_55.peg | -
Release of B12 by SIMPle Diffusion | Adenosylcobalamin [cytosol] -> Adenosylcobalamin [extracellular space] | several | - | - | -
Cob(1)alamin transport via ABC system | ATP [cytosol] + Cob(I)alamin [extracellular space] + H2O [cytosol] -> ADP [cytosol] + Cob(I)alamin [cytosol] + H+ [cytosol] + phosphate [cytosol] | several | 3.6.3.33 | - | -
Cobalamin secretion | Cob(I)alamin [cytosol] -> Cob(I)alamin [extracellular space] | several | - | - | -
Copper transport via ABC system | ATP [cytosol] + Cu2+ [extracellular space] + H2O [cytosol] -> ADP [cytosol] + Cu2+ [cytosol] + H+ [cytosol] + phosphate [cytosol] | several | 3.6.3.4 | SA21200_RS12980 | -
Copper export via ATPase | ATP [cytosol] + Cu2+ [cytosol] + H2O [cytosol] -> ADP [cytosol] + Cu2+ [extracellular space] + H+ [cytosol] + phosphate [cytosol] | several | 3.6.3, 3.6.3.4 | SA21200_RS12980 | -
H+/K+ Gastric/Non-Gastric P-ATPase And ABC ATPase | ATP [cytosol] + H2O [cytosol] + potassium [extracellular space] -> ADP [cytosol] + H+ [extracellular space] + potassium [cytosol] + phosphate [cytosol] | several | 3.6.3.10, 3.6.3.12 | SA21200_RS13070 or SA21200_RS13075 or SA21200_RS13065 | -
potassium transport via uniport reversible (facilitated diffusion) | potassium [extracellular space] <-> potassium [cytosol] | several | - | - | -
potassium proton antiporter irreversible | H+ [extracellular space] + potassium [cytosol] -> H+ [cytosol] + potassium [extracellular space] | several | - | SA21200_RS15070 | -
ammonium transport out via K+ antiport | potassium [cytosol] + Ammonium [extracellular space] -> potassium [extracellular space] + Ammonium [cytosol] | several | - | SA21200_RS08050 | -
magnesium transport via ABC system | ATP [cytosol] + H2O [cytosol] + magnesium [extracellular space] -> ADP [cytosol] + H+ [cytosol] + magnesium [cytosol] + phosphate [cytosol] | several | 3.6.3.2 | - | -
magnesium transport in/out via permease (no H+) | magnesium [cytosol] <-> magnesium [extracellular space] | several | - | SA21200_RS11985 or SA21200_RS12155 | -
D-ribose transport out via ABC system | ATP [cytosol] + H2O [cytosol] + D-ribose [cytosol] -> ADP [cytosol] + H+ [cytosol] + phosphate [cytosol] + D-ribose [extracellular space] | several | - | unknown gene and SA21200_RS04165 and unknown genes | -
D-ribose transport via ABC system | ATP [cytosol] + H2O [cytosol] + D-ribose [extracellular space] -> ADP [cytosol] + H+ [cytosol] + phosphate [cytosol] + D-ribose [cytosol] | several | 3.6.3.17 | (SA21200_RS04165 and unknown genes or SA21200_RS04170 | -